One subsystem of Gut microbiome atlas model msp_0625, a genome-scale metabolic model of Firmicutes bacterium CAG:646 (metagenomic species pangenome msp_0625): 5 reactions.
The model file names no subsystems; reactions are grouped by the subsystem or pathway that their identifiers have in BiGG, VMH, KEGG or MetaCyc, so a group may be only a fragment of its pathway.

reaction | equation | compartment | EC | gene rule | PMID
N-Formylanthranilate amidohydrolase | H2O + Formylanthranilate <=> Formate + H+ + Anthranilate | cytosol | 3.5.1.9 | - | -
N-Formyl-L-kynurenine amidohydrolase | H2O + N-Formylkynurenine <=> Formate + H+ + L-Kynurenine | cytosol | 3.5.1.9 | - | -
Aryl-formylamine amidohydrolase | H2O + 5-Hydroxy-N-formylkynurenine <=> Formate + H+ + 5-Hydroxykynurenine | cytosol | 3.5.1.9 | - | -
Indole-3-acetaldehyde:NAD+ oxidoreductase | H2O + NAD + Indoleacetaldehyde => NADH + 2 H+ + Indoleacetate | cytosol | 1.2.1.3 | - | -
5-Hydroxyindoleacetaldehyde:NAD+ oxidoreductase | H2O + NAD + 5-Hydroxyindoleacetaldehyde => NADH + 2 H+ + 5-Hydroxyindoleacetate | cytosol | 1.2.1.3 | - | -

Subsystem: Tryptophan metabolism